Organism: Rattus norvegicus
Category: Metabolite Pathway / Metabolic
Propagated by homology from SMP0019790

Summary:
A triglyceride (TG, triacylglycerol, TAG, or triacylglyceride) is an ester derived from glycerol and three fatty acids. Triglycerides are the main constituents of body fat in humans and other animals, as well as vegetable fat. They are also present in the blood to enable the bidirectional transference of adipose fat and blood glucose from the liver, and are a major component of human skin oils. (Wikipedia) De novo biosynthesis of triglycerides is also known as the phosphatidic acid pathway, and it is mainly associated with the liver and adipose tissue. All membrane-localized enzymes are coloured dark green in the image. First, dihydroxyacetone phosphate (or glycerone phosphate) from glycolysis is used by the cytosolic enzyme glycerol-3-phosphate dehydrogenase [NAD(+)] to synthesize sn-glycerol 3-phosphate. Second, the mitochondrial outer membrane enzyme glycerol-3-phosphate acyltransferase esterifies an acyl-group to the sn-1 position of sn-glycerol 3-phosphate to form 1-acyl-sn-glycerol 3-phosphate (lysophosphatidic acid or LPA). The next three steps are localized to the endoplasmic reticulum membrane. The enzyme 1-acyl-sn-glycerol-3-phosphate acyltransferase converts LPA into phosphatidic acid (1,2-diacyl-sn-glycerol 3-phosphate) by esterifying an acyl-group to the sn-2 position of the glycerol backbone. Next, magnesium-dependent phosphatidate phosphatase catalyzes the conversion of phosphatidic acid into diacylglycerol. Last, the enzyme diacylglycerol O-acyltransferase synthesizes triacylglycerol from diacylglycerol and a fatty acyl-CoA.

Reactions among these elements:
1. Dihydroxyacetone phosphate + NADH => Glycerol 3-phosphate + NAD; enzyme: Glycerol-3-phosphate dehydrogenase [NAD(+)], cytoplasmic
2. Docosanoyl-CoA + Glycerol 3-phosphate => Coenzyme A + LysoPA(22:0/0:0); enzyme: Glycerol-3-phosphate acyltransferase (Gpat2)
3. LysoPA(22:0/0:0) + Nervonoyl-CoA => Coenzyme A + PA(22:0/24:1(15Z)); enzyme: 1-Acyl-sn-glycerol-3-phosphate acyltransferase
4. PA(22:0/24:1(15Z)) + Water => DG(22:0/24:1(15Z)/0:0) + Phosphate; enzyme: Phosphatidate phosphatase
5. DG(22:0/24:1(15Z)/0:0) + cis-Vaccenoyl-CoA => TG(22:0/24:1(15Z)/18:1(11Z)) + Coenzyme A; enzyme: Diacylglycerol O-acyltransferase

Proteins:
Glycerol-3-phosphate dehydrogenase [NAD(+)], cytoplasmic (Gpd1, Q5I0F4)

Metabolites:
cis-Vaccenoyl-CoA; Coenzyme A; DG(22:0/24:1(15Z)/0:0); Dihydroxyacetone phosphate; Docosanoyl-CoA; Glycerol 3-phosphate; Hydrogen Ion; LysoPA(22:0/0:0); NAD; NADH; Nervonoyl-CoA; PA(22:0/24:1(15Z)); Phosphate; TG(22:0/24:1(15Z)/18:1(11Z)); Water

References:
PMID 15057822, PMID 22673903

Pathway: De Novo Triacylglycerol Biosynthesis TG(22:0/24:1(15Z)/18:1(11Z)) (SMP0169634)